I46 (AGStecher/OMM12-Resource): L-glutamate degradation XI (reductive Stickland reaction)
Organism: [Clostridium] innocuum
7 reactions and 6 genes.

1. L-Glutamate:NAD+ oxidoreductase (deaminating), EC 1.4.1.3
   H2O + NAD + L-Glutamate <=> H+ + NH3 + NADH + 2-Oxoglutarate  (cytosol)
   Genes: QQR26621_1 or QQR26923_1

2. Butyryl-CoA dehydrogenase (Etf complex), EC 1.3.1.109
   2 NADH + Crotonyl-CoA + 2 Oxidizedferredoxin => 2 NAD + Butyryl-CoA + 2 Reducedferredoxin  (cytosol)
   Genes: QQR26028_1 and QQR26029_1

3. Butanoyl-CoA:acetate CoA-transferase, EC 2.8.3.1, 2.8.3.8
   Acetate + Butyryl-CoA <=> Acetyl-CoA + Butyrate  (cytosol)
   Genes: QQR24689_1 or QQR28445_1

4. Acetoacetyl-CoA:acetate CoA-transferase, EC 2.8.3.1, 2.8.3.8
   Acetate + Acetoacetyl-CoA <=> Acetyl-CoA + Acetoacetate  (cytosol)
   Genes: QQR24689_1 or QQR28445_1

5. 3-hydroxy-5-oxohexanoyl-CoA:acetate CoA-transferase, EC 2.8.3.1, 2.8.3.8
   H+ + Acetyl-CoA + 3-Hydroxy-5-oxohexanoate <=> Acetate + 3-Hydroxy-5-oxohexanoyl-CoA  (cytosol)
   Genes: QQR24689_1 or QQR28445_1

6. Acyl-CoA:acetate CoA-transferase, EC 2.8.3.1, 2.8.3.8
   Acetate + Acyl-CoA => H+ + Acetyl-CoA + Alkanate  (cytosol)
   Genes: QQR24689_1 or QQR28445_1

7. Acetyl-CoA:hexanoate-CoA transferase, EC 2.8.3.1, 2.8.3.8
   Acetyl-CoA + Hexanoate <=> Acetate + Hexanoyl-CoA  (cytosol)
   Genes: QQR24689_1 or QQR28445_1

Genes: QQR26621_1, QQR26923_1, QQR24689_1, QQR28445_1, QQR26028_1, QQR26029_1